Organism: Saccharomyces cerevisiae
Category: Metabolite Pathway / Metabolic

Summary
The biosynthesis of cardiolipin (CL) begins in the endoplasmic reticulum. Glycerone phosphate interacts with an NADPH resulting in the release of NADP and glycerol 3-phosphate. Glycerol 3-phosphate reacts with glycerol-3-phosphate O-acyltransferase resulting in the release of 1-acyl-sn-glycerol 3-phosphate (lysophosphatidic acid or LysoPA). The resulting compound reacts with an acyl-CoA via lysophosphatidate acyltransferase, resulting in the release of a phosphatidic acid (PA or 1,2-diacyl-sn-glycerol 3-phosphate). Phosphatidic acid is transported to the mitochondrial outer membrane. Once in, it gets transported into the mitochondrial inner membrane. The phosphatidic acid reacts with cytidine triphosphate through a phosphatidate cytidyltransferase resulting in the release of a CDP-diacylglycerol (CDP-DG). The resulting compound reacts with a glycerol 3-phosphate through a CDP-diacylglycerol-glycerol-3-phosphate 3-phosphatidyltransferase resulting in the release of cytidine monophosphate and phosphatidylglycerophosphate (PGP). PGP reacts with phosphatidylglycerophosphatase GEP4 resulting in the release of phosphatidylglycerol (PG). PG reacts with a CDP-DG through a cardiolipin synthase resulting in the release of CL and cytidine monophosphate. Cardiolipin remodelling begins with the removal of an acyl chain to form 1-monolysocardiolipin (1-MLCL) via the lipase Cld1p. This is followed by the enzyme Taz1p transferring an acyl chain from a phospholipid (e.g. phosphatidylcholine) to reform cardiolipin.

Reactions
1. Hydrogen Ion + Glycerone phosphate + NADPH => NADP + Glycerol 3-phosphate
2. (2E)-Hexadecenoyl-CoA + Glycerol 3-phosphate => Coenzyme A + 1-palmitoylglycerol 3-phosphate; catalysed by Glycerol-3-phosphate O-acyltransferase (GPT2, SCT1)
3. Palmityl-CoA + 1-palmitoylglycerol 3-phosphate => Coenzyme A + PA(10:0/14:1(9Z)); catalysed by oleoyl-CoA: lysophosphatidate acyltransferase (LOA1, ALE1, TGL4, SLC1, TGL5)
4. Transport: PA(10:0/14:1(9Z)) [Endoplasmic Reticulum] => PA(10:0/14:1(9Z)) [Mitochondrial Outer Membrane]; transporter: ERMES COMPLEX (MMM1, MDM12, MDM10, MDM34)
5. Transport: PA(10:0/14:1(9Z)) [Mitochondrial Outer Membrane] => PA(10:0/14:1(9Z)) [Inner Membrane]; transporter: Ups1/Mdm35p heterodimer (UPS1, MDM35)
6. Cytidine triphosphate + PA(10:0/14:1(9Z)) + Hydrogen Ion => CDP-DG(10:0/14:1(9Z)) + Pyrophosphate; catalysed by Phosphatidate cytidylyltransferase (CDS1, TAM41); EC 2.7.7.41
7. CDP-DG(10:0/14:1(9Z)) + Glycerol 3-phosphate => Cytidine monophosphate + PGP(16:0/16:0) + Hydrogen Ion; catalysed by CDP-diacylglycerol--glycerol-3-phosphate 3-phosphatidyltransferase (PGS1); EC 2.7.8.5
8. Water + PGP(16:0/16:0) => PG(16:0/16:0) + Phosphate; catalysed by Phosphatidylglycerophosphatase GEP4, mitochondrial (GEP4); EC 3.1.3.27
9. PG(16:0/16:0) + CDP-DG(16:0/16:0) => Cytidine monophosphate + Hydrogen Ion + CL(10:0/14:1(9Z)/18:1(11Z)/22:1(11Z)); catalysed by Cardiolipin synthase (CMP-forming) (CRD1); EC 2.7.8.41
10. CL(10:0/14:1(9Z)/18:1(11Z)/22:1(11Z)) => CL(10:0/14:1(9Z)/18:1(11Z)/22:1(11Z)) (the change is not specified)
11. CL(10:0/14:1(9Z)/18:1(11Z)/22:1(11Z)) => 1-MLCL(0:0/16:0/16:0/16:0); catalysed by lipase Cldp1 (CENPK1137D_3078)
12. 1-MLCL(0:0/16:0/16:0/16:0) => 2-MLCL(16:0/16:0/16:0/0:0)
13. 2-MLCL(16:0/16:0/16:0/0:0) => 2-MLCL(16:0/16:0/16:0/0:0) (the change is not specified)
14. 2-MLCL(16:0/16:0/16:0/0:0) => CL(10:0/14:1(9Z)/18:1(11Z)/22:1(11Z)); catalysed by transacylase Taz1p (CENPK1137D_1833)

Proteins
Glycerol-3-phosphate O-acyltransferase 2 (GPT2, P36148); Glycerol-3-phosphate O-acyltransferase 1 (SCT1, P32784); acyl-CoA:lyso-phospholipid acyltransferase (ALE1, Q08548); Probable 1-acyl-sn-glycerol-3-phosphate acyltransferase (SLC1, P33333); Lipase 4 (TGL4, P36165); Lysophosphatidic acid:oleoyl-CoA acyltransferase 1 (LOA1, Q06508); Lipase 5 (TGL5, Q12043); CDP-diacylglycerol--glycerol-3-phosphate 3-phosphatidyltransferase (PGS1, P25578); Phosphatidate cytidylyltransferase, mitochondrial (TAM41, P53230); Phosphatidylglycerophosphatase GEP4, mitochondrial (GEP4, P38812); Protein UPS1, mitochondrial (UPS1, Q05776); Mitochondrial distribution and morphology protein 34 (MDM34, P53083); Phosphatidate cytidylyltransferase (CDS1, P38221); Mitochondrial distribution and morphology protein 35 (MDM35, O60200); Maintenance of mitochondrial morphology protein 1 (MMM1, P41800); Mitochondrial distribution and morphology protein 10 (MDM10, P18409); Mitochondrial distribution and morphology protein 12 (MDM12, Q92328); Cardiolipin synthase (CMP-forming) (CRD1, Q07560); lipase Cldp1 (CENPK1137D_3078, N1P9W4); transacylase Taz1p (CENPK1137D_1833, N1NWI7)

Metabolites
(2E)-Hexadecenoyl-CoA; 1-MLCL(0:0/16:0/16:0/16:0); 1-palmitoylglycerol 3-phosphate; 2-MLCL(16:0/16:0/16:0/0:0); CDP-DG(10:0/14:1(9Z)); CDP-DG(16:0/16:0); CL(10:0/14:1(9Z)/18:1(11Z)/22:1(11Z)); Coenzyme A; Cytidine monophosphate; Cytidine triphosphate; Glycerol 3-phosphate; Glycerone phosphate; Hydrogen Ion; NADP; NADPH; PA(10:0/14:1(9Z)); PG(16:0/16:0); PGP(16:0/16:0); Palmityl-CoA; Phosphate; Pyrophosphate; Water

References
PMID 8196651, PMID 7961476, PMID 15210723, PMID 7476212, PMID 8789261, PMID 9169874, PMID 11544256, PMID 8196765, PMID 24374639, PMID 7608137, PMID 1332308, PMID 8972579, PMID 8203164

Pathway: Cardiolipin Biosynthesis CL(10:0/14:1(9Z)/18:1(11Z)/22:1(11Z)) (SMP0003840, PW004638)